# Nucleotide metabolism - Marasmius oreades (fairy-ring mushroom)
KEGG pathway more01232
Organism: Marasmius oreades (fairy-ring mushroom) (Eukaryotes > Fungi > Basidiomycetes > Agaricomycetes)
Genes are placed on KEGG's reference pathway by orthology. The organism may not use every step.
Class: Pathway map

Deoxyribonucleotide biosynthesis, ADP/GDP/CDP/UDP => dATP/dGTP/dCTP/dUTP (module M00053, complete in this genome)
1. ADP => dADP. dADP + Thioredoxin disulfide + H2O <=> Thioredoxin + ADP (R02017, EC 1.17.4.1). Catalysed by ribonucleoside-diphosphate reductase subunit M1: CDC22 (66081180); ribonucleoside-diphosphate reductase subunit M2: RNR2_1 (66073541), RNR2_2 (66073542).
2. dADP <=> dATP. ATP + dADP <=> ADP + dATP (R01137, EC 2.7.4.6). Catalysed by nucleoside-diphosphate kinase: NME11 (66077687).
3. New starting compound: GDP => dGDP. dGDP + Thioredoxin disulfide + H2O <=> GDP + Thioredoxin (R02019, EC 1.17.4.1). Catalysed by ribonucleoside-diphosphate reductase subunit M1: CDC22; ribonucleoside-diphosphate reductase subunit M2: RNR2_1, RNR2_2.
4. dGDP <=> dGTP. ATP + dGDP <=> ADP + dGTP (R01857, EC 2.7.4.6). Catalysed by nucleoside-diphosphate kinase: NME11.
5. New starting compound: CDP => dCDP. dCDP + Thioredoxin disulfide + H2O <=> Thioredoxin + CDP (R02024, EC 1.17.4.1). Catalysed by ribonucleoside-diphosphate reductase subunit M1: CDC22; ribonucleoside-diphosphate reductase subunit M2: RNR2_1, RNR2_2.
6. dCDP <=> dCTP. ATP + dCDP <=> ADP + dCTP (R02326, EC 2.7.4.6). Catalysed by nucleoside-diphosphate kinase: NME11.
7. New starting compound: UDP <=> dUDP. dUDP + Thioredoxin disulfide + H2O <=> Thioredoxin + UDP (R02018, EC 1.17.4.1). Catalysed by ribonucleoside-diphosphate reductase subunit M1: CDC22; ribonucleoside-diphosphate reductase subunit M2: RNR2_1, RNR2_2.
8. dUDP <=> dUTP. ATP + dUDP <=> ADP + dUTP (R02331, EC 2.7.4.6). Catalysed by nucleoside-diphosphate kinase: NME11.

Adenine ribonucleotide biosynthesis, IMP => ADP,ATP (module M00049, complete in this genome)
1. IMP => N6-(1,2-Dicarboxyethyl)-AMP. GTP + IMP + L-Aspartate <=> GDP + Orthophosphate + N6-(1,2-Dicarboxyethyl)-AMP (R01135, EC 6.3.4.4). Catalysed by adenylosuccinate synthase: E1B28_003282 (66072358).
2. N6-(1,2-Dicarboxyethyl)-AMP => AMP. N6-(1,2-Dicarboxyethyl)-AMP <=> Fumarate + AMP (R01083, EC 4.3.2.2). Catalysed by adenylosuccinate lyase: ADE13 (66071487), E1B28_004995 (66074071).
3. AMP <=> ADP. ATP + AMP <=> 2 ADP (R00127, EC 2.7.4.3). Catalysed by adenylate kinase: ADK1 (66071445); adenylate kinase: E1B28_001211 (66070287). Alternatively: Nucleoside triphosphate + AMP <=> NDP + ADP (R00333, EC 2.7.4.10). Catalysed by nucleoside-triphosphate--adenylate kinase: E1B28_008869 (66077945).
4. ADP <=> ATP. ATP + NDP <=> ADP + Nucleoside triphosphate (R00331, EC 2.7.4.6). Catalysed by nucleoside-diphosphate kinase: NME11.

Guanine ribonucleotide biosynthesis, IMP => GDP,GTP (module M00050, complete in this genome)
1. IMP => Xanthosine 5'-phosphate. IMP + NAD+ + H2O <=> Xanthosine 5'-phosphate + NADH + H+ (R01130, EC 1.1.1.205). Catalysed by IMP dehydrogenase: E1B28_013452 (66082527).
2. Xanthosine 5'-phosphate => GMP. ATP + Xanthosine 5'-phosphate + Ammonia <=> AMP + Diphosphate + GMP (R01230, EC 6.3.5.2). Catalysed by GMP synthase (glutamine-hydrolysing): GUA1 (66079811). Alternatively: ATP + Xanthosine 5'-phosphate + L-Glutamine + H2O <=> AMP + Diphosphate + GMP + L-Glutamate (R01231, EC 6.3.5.2). Catalysed by GMP synthase (glutamine-hydrolysing): GUA1.
3. GMP <=> GDP. ATP + GMP <=> ADP + GDP (R00332, EC 2.7.4.8). Catalysed by guanylate kinase: E1B28_007529 (66076605).
4. GDP <=> GTP. ATP + GDP <=> ADP + GTP (R00330, EC 2.7.4.6). Catalysed by nucleoside-diphosphate kinase: NME11.

Pyrimidine ribonucleotide biosynthesis, UMP => UDP/UTP,CDP/CTP (module M00052, complete in this genome)
1. UMP <=> UDP. ATP + UMP <=> ADP + UDP (R00158, EC 2.7.4.14). Catalysed by UMP-CMP kinase: UCK1 (66077646).
2. UDP <=> UTP. ATP + UDP <=> ADP + UTP (R00156, EC 2.7.4.6). Catalysed by nucleoside-diphosphate kinase: NME11.
3. UTP => CTP. ATP + UTP + Ammonia <=> ADP + Orthophosphate + CTP (R00571, EC 6.3.4.2). Catalysed by CTP synthase: URA7 (66080459). Alternatively: ATP + UTP + L-Glutamine + H2O <=> ADP + Orthophosphate + CTP + L-Glutamate (R00573, EC 6.3.4.2). Catalysed by CTP synthase: URA7.
4. CTP <=> CDP. ATP + CDP <=> ADP + CTP (R00570, EC 2.7.4.6). Catalysed by nucleoside-diphosphate kinase: NME11.

Pyrimidine deoxyribonucleotide biosynthesis, UDP => dTTP (module M00938, partly present)
1. UDP <=> dUDP. Reaction R02018 (CDC22, RNR2_1, RNR2_2), as in step 7 of module M00053.
2. dUDP <=> dUTP. Reaction R02331 (NME11), as in step 8 of module M00053.
3. dUTP => dUMP. Reaction R02100. No gene is listed for this step.
4. dUMP => dTMP. dUMP + 5,10-Methylenetetrahydrofolate <=> Dihydrofolate + dTMP (R02101, EC 2.1.1.45). Catalysed by thymidylate synthase: TMS1 (66079307).
5. dTMP => dTDP. ATP + dTMP <=> ADP + dTDP (R02094, EC 2.7.4.9). Catalysed by dTMP kinase: E1B28_012580 (66081655).
6. dTDP <=> dTTP. ATP + dTDP <=> ADP + dTTP (R02093, EC 2.7.4.6). Catalysed by nucleoside-diphosphate kinase: NME11.

Adenine ribonucleotide degradation, AMP => Urate (module M00958, partly present)
1. AMP => IMP. AMP + H2O <=> IMP + Ammonia (R00181, EC 3.5.4.6). Catalysed by AMP deaminase: AMD1 (66081170).
2. IMP => Inosine. IMP + H2O <=> Inosine + Orthophosphate (R01126, EC 3.1.3.5). Catalysed by 5'-nucleotidase: E1B28_005020 (66074096), E1B28_008535 (66077611).
3. From the substrate of step 1: AMP => Adenosine. AMP + H2O <=> Adenosine + Orthophosphate (R00183, EC 3.1.3.5). Catalysed by 5'-nucleotidase: E1B28_005020, E1B28_008535.
4. Adenosine => Inosine. Adenosine + H2O <=> Inosine + Ammonia (R01560, EC 3.5.4.4). Catalysed by adenosine deaminase CECR1: E1B28_009034 (66078110).
5. Inosine <=> Hypoxanthine. Inosine + Orthophosphate <=> Hypoxanthine + alpha-D-Ribose 1-phosphate (R01863, EC 2.4.2.1). Catalysed by purine-nucleoside phosphorylase: E1B28_006302 (66075378).
6. Hypoxanthine => Xanthine. Reaction R01768 or R01769. No gene is listed for this step.
7. Xanthine => Urate. Reaction R02103 or R02107. No gene is listed for this step.

Guanine ribonucleotide degradation, GMP => Urate (module M00959, partly present)
1. GMP => Guanosine. GMP + H2O <=> Guanosine + Orthophosphate (R01227, EC 3.1.3.5). Catalysed by 5'-nucleotidase: E1B28_005020, E1B28_008535.
2. Guanosine <=> Guanine. Guanosine + Orthophosphate <=> Guanine + alpha-D-Ribose 1-phosphate (R02147, EC 2.4.2.1). Catalysed by purine-nucleoside phosphorylase: E1B28_006302.
3. Guanine => Xanthine. Guanine + H2O <=> Xanthine + Ammonia (R01676, EC 3.5.4.3). Catalysed by guanine deaminase: E1B28_009023 (66078099), E1B28_012297 (66081372).
4. Xanthine => Urate. Reaction R02103 or R02107. No gene is listed for this step.

Further reactions
* ADP => AMP. ADP + H2O <=> AMP + Orthophosphate (R00122, EC 3.6.1.5). Catalysed by Golgi apyrase: E1B28_009222 (66078298).
* Adenine <=> AMP. AMP + Diphosphate <=> Adenine + 5-Phospho-alpha-D-ribose 1-diphosphate (R00190, EC 2.4.2.7). Catalysed by adenine phosphoribosyltransferase: E1B28_004440 (66073516).
* GDP => GMP. GDP + H2O <=> GMP + Orthophosphate (R00328, EC 3.6.1.5). Catalysed by Golgi apyrase: E1B28_009222.
* dGMP => Deoxyguanosine. dGMP + H2O <=> Deoxyguanosine + Orthophosphate (R01968, EC 3.1.3.5, 3.1.3.89). Catalysed by 5'-nucleotidase: E1B28_005020, E1B28_008535; 5'-deoxynucleotidase: E1B28_007134 (66076210).
* Deoxyguanosine <=> Guanine. Deoxyguanosine + Orthophosphate <=> Guanine + 2-Deoxy-D-ribose 1-phosphate (R01969, EC 2.4.2.1). Catalysed by purine-nucleoside phosphorylase: E1B28_006302.
* dGMP <=> dGDP. ATP + dGMP <=> ADP + dGDP (R02090, EC 2.7.4.8). Catalysed by guanylate kinase: E1B28_007529.
* CDP => CMP. CDP + H2O <=> CMP + Orthophosphate (R00514, EC 3.6.1.5). Catalysed by Golgi apyrase: E1B28_009222.
* Uracil => UMP. UMP + Diphosphate <=> Uracil + 5-Phospho-alpha-D-ribose 1-diphosphate (R00966, EC 2.4.2.9). Catalysed by uracil phosphoribosyltransferase: FUR1 (66072867), E1B28_004489 (66073565).
* UMP => Uridine. UMP + H2O <=> Uridine + Orthophosphate (R00963, EC 3.1.3.5). Catalysed by 5'-nucleotidase: E1B28_005020, E1B28_008535.
* Uridine => UMP. ATP + Uridine <=> ADP + UMP (R00964, EC 2.7.1.48). Catalysed by uridine kinase: E1B28_011223 (66080298).
* Uridine => UMP. GTP + Uridine <=> GDP + UMP (R00968, EC 2.7.1.48). Catalysed by uridine kinase: E1B28_011223.
* Uridine <=> Uracil. Uridine + Orthophosphate <=> Uracil + alpha-D-Ribose 1-phosphate (R01876, EC 2.4.2.3). Catalysed by uridine phosphorylase: E1B28_006074 (66075150).
* CMP => Cytidine. CMP + H2O <=> Cytidine + Orthophosphate (R00511, EC 3.1.3.5). Catalysed by 5'-nucleotidase: E1B28_005020, E1B28_008535.
* Cytidine => CMP. ATP + Cytidine <=> ADP + CMP (R00513, EC 2.7.1.48). Catalysed by uridine kinase: E1B28_011223.
* CMP <=> CDP. ATP + CMP <=> ADP + CDP (R00512, EC 2.7.4.14). Catalysed by UMP-CMP kinase: UCK1.
* Cytidine => CMP. GTP + Cytidine <=> GDP + CMP (R00517, EC 2.7.1.48). Catalysed by uridine kinase: E1B28_011223.
* Cytidine => Uridine. Cytidine + H2O <=> Uridine + Ammonia (R01878, EC 3.5.4.5). Catalysed by cytidine deaminase: E1B28_001682 (66070758).
* dCMP => dUMP. dCMP + H2O <=> dUMP + Ammonia (R01663, EC 3.5.4.12). Catalysed by dCMP deaminase: E1B28_001444 (66070520).
* dUMP => dUDP. ATP + dUMP <=> ADP + dUDP (R02098, EC 2.7.4.9). Catalysed by dTMP kinase: E1B28_012580.
* dUMP => Deoxyuridine. dUMP + H2O <=> Deoxyuridine + Orthophosphate (R02102, EC 3.1.3.5, 3.1.3.89). Catalysed by 5'-nucleotidase: E1B28_005020, E1B28_008535; 5'-deoxynucleotidase: E1B28_007134.
* dCMP => Deoxycytidine. dCMP + H2O <=> Deoxycytidine + Orthophosphate (R01664, EC 3.1.3.5, 3.1.3.89). Catalysed by 5'-nucleotidase: E1B28_005020, E1B28_008535; 5'-deoxynucleotidase: E1B28_007134.
* dCMP <=> dCDP. ATP + dCMP <=> ADP + dCDP (R01665, EC 2.7.4.14). Catalysed by UMP-CMP kinase: UCK1.
* Deoxycytidine => Deoxyuridine. Deoxycytidine + H2O <=> Deoxyuridine + Ammonia (R02485, EC 3.5.4.5). Catalysed by cytidine deaminase: E1B28_001682.
* dTMP => Thymidine. dTMP + H2O <=> Thymidine + Orthophosphate (R01569, EC 3.1.3.5, 3.1.3.89). Catalysed by 5'-nucleotidase: E1B28_005020, E1B28_008535; 5'-deoxynucleotidase: E1B28_007134.
* dTDP => dTMP. dTDP + H2O <=> dTMP + Orthophosphate (R02092, EC 3.6.1.5). Catalysed by Golgi apyrase: E1B28_009222.
* dTTP => dTDP. dTTP + H2O <=> dTDP + Orthophosphate (R02095, EC 3.6.1.5). Catalysed by Golgi apyrase: E1B28_009222.
* Adenosine <=> AMP. ATP + Adenosine <=> ADP + AMP (R00185, EC 2.7.1.20). Catalysed by adenosine kinase: E1B28_001831 (66070907).
* Adenosine <=> Adenine. Adenosine + Orthophosphate <=> Adenine + alpha-D-Ribose 1-phosphate (R01561, EC 2.4.2.1). Catalysed by purine-nucleoside phosphorylase: E1B28_006302.
* Xanthosine 5'-phosphate => Xanthosine. Xanthosine 5'-phosphate + H2O <=> Xanthosine + Orthophosphate (R02719, EC 3.1.3.5). Catalysed by 5'-nucleotidase: E1B28_005020, E1B28_008535.
* Xanthosine <=> Xanthine. Xanthosine + Orthophosphate <=> Xanthine + alpha-D-Ribose 1-phosphate (R02297, EC 2.4.2.1). Catalysed by purine-nucleoside phosphorylase: E1B28_006302.
* ATP => ADP. ATP + H2O <=> ADP + Orthophosphate (R00086, EC 3.6.1.5). Catalysed by Golgi apyrase: E1B28_009222.
* GTP => GDP. GTP + H2O <=> GDP + Orthophosphate (R00335, EC 3.6.1.5). Catalysed by Golgi apyrase: E1B28_009222.
* UTP => UDP. UTP + H2O <=> UDP + Orthophosphate (R00159, EC 3.6.1.5). Catalysed by Golgi apyrase: E1B28_009222.
* CTP => CDP. CTP + H2O <=> CDP + Orthophosphate (R00569, EC 3.6.1.5). Catalysed by Golgi apyrase: E1B28_009222.
* XTP => Xanthosine 5'-phosphate. XTP + H2O <=> Xanthosine 5'-phosphate + Diphosphate (R02720, EC 3.6.1.66). Catalysed by XTP/dITP diphosphohydrolase: E1B28_006188 (66075264).
* dIDP <=> dITP. ATP + dIDP <=> ADP + dITP (R03530, EC 2.7.4.6). Catalysed by nucleoside-diphosphate kinase: NME11.
* dITP => 2'-Deoxyinosine 5'-phosphate. dITP + H2O <=> 2'-Deoxyinosine 5'-phosphate + Diphosphate (R03531, EC 3.6.1.66). Catalysed by XTP/dITP diphosphohydrolase: E1B28_006188.
* 2'-Deoxyinosine 5'-phosphate => Deoxyinosine. 2'-Deoxyinosine 5'-phosphate + H2O <=> Deoxyinosine + Orthophosphate (R12958, EC 3.1.3.5, 3.1.3.89). Catalysed by 5'-nucleotidase: E1B28_005020, E1B28_008535; 5'-deoxynucleotidase: E1B28_007134.
* Deoxyinosine <=> Hypoxanthine. Deoxyinosine + Orthophosphate <=> Hypoxanthine + 2-Deoxy-D-ribose 1-phosphate (R02748, EC 2.4.2.1). Catalysed by purine-nucleoside phosphorylase: E1B28_006302.
* ITP => IDP. ITP + H2O <=> IDP + Orthophosphate (R00719, EC 3.6.1.5). Catalysed by Golgi apyrase: E1B28_009222.
* IDP <=> ITP. ATP + IDP <=> ADP + ITP (R00722, EC 2.7.4.6). Catalysed by nucleoside-diphosphate kinase: NME11.
* IDP => IMP. IDP + H2O <=> IMP + Orthophosphate (R00961, EC 3.6.1.5). Catalysed by Golgi apyrase: E1B28_009222.
* dAMP <=> dADP. ATP + dAMP <=> ADP + dADP (R01547, EC 2.7.4.3). Catalysed by adenylate kinase: ADK1; adenylate kinase: E1B28_001211.
* dAMP => Deoxyadenosine. dAMP + H2O <=> Deoxyadenosine + Orthophosphate (R02088, EC 3.1.3.5, 3.1.3.89). Catalysed by 5'-nucleotidase: E1B28_005020, E1B28_008535; 5'-deoxynucleotidase: E1B28_007134.
* Deoxyadenosine => Deoxyinosine. Deoxyadenosine + H2O <=> Deoxyinosine + Ammonia (R02556, EC 3.5.4.4). Catalysed by adenosine deaminase CECR1: E1B28_009034.
* Deoxyadenosine <=> Adenine. Deoxyadenosine + Orthophosphate <=> Adenine + 2-Deoxy-D-ribose 1-phosphate (R02557, EC 2.4.2.1). Catalysed by purine-nucleoside phosphorylase: E1B28_006302.

Modules complete in this genome
* Adenine ribonucleotide biosynthesis, IMP => ADP,ATP (M00049)
* Guanine ribonucleotide biosynthesis, IMP => GDP,GTP (M00050)
* Pyrimidine ribonucleotide biosynthesis, UMP => UDP/UTP,CDP/CTP (M00052)
* Deoxyribonucleotide biosynthesis, ADP/GDP/CDP/UDP => dATP/dGTP/dCTP/dUTP (M00053)
